One subsystem of KBase model GCF_000695095.2, a genome-scale metabolic model of Gemmatimonas phototrophica: 17 reactions and 12 genes.
The model file names no subsystems; reactions are grouped by the subsystem or pathway that their identifiers have in BiGG, VMH, KEGG or MetaCyc, so a group may be only a fragment of its pathway.

1. (S)-3-Hydroxyhexadecanoyl-CoA:NAD+ oxidoreductase, EC 1.1.1.211, 1.1.1.35
   NAD + (S)-3-Hydroxyhexadecanoyl-CoA <-> NADH + H+ + 3-Oxopalmitoyl-CoA  (cytosol)
   Genes: GEMMAAP_RS15090 and GEMMAAP_RS16810 and GEMMAAP_RS06050 and GEMMAAP_RS14535

2. myristoyl-CoA:acetylCoA C-myristoyltransferase, EC 2.3.1.155, 2.3.1.16
   Acetyl-CoA + Myristoyl-CoA <-> CoA + 3-Oxopalmitoyl-CoA  (cytosol)
   Genes: GEMMAAP_RS14540 and GEMMAAP_RS15095 and GEMMAAP_RS07395 and GEMMAAP_RS06060

3. Hexanoyl-CoA:acetyl-CoA C-acyltransferase, EC 2.3.1.16
   Acetyl-CoA + Hexanoyl-CoA <-> CoA + 3-Oxooctanoyl-CoA  (cytosol)
   Genes: GEMMAAP_RS14540 and GEMMAAP_RS15095 and GEMMAAP_RS07395 and GEMMAAP_RS06060

4. (S)-Hydroxyoctanoyl-CoA:NAD+ oxidoreductase, EC 1.1.1.211, 1.1.1.35
   NAD + (S)-Hydroxyoctanoyl-CoA <-> NADH + H+ + 3-Oxooctanoyl-CoA  (cytosol)
   Genes: GEMMAAP_RS15090 and GEMMAAP_RS16810 and GEMMAAP_RS06050 and GEMMAAP_RS14535

5. (S)-Hydroxydecanoyl-CoA hydro-lyase, EC 4.2.1.17, 4.2.1.74
   (S)-Hydroxydecanoyl-CoA <-> H2O + (2E)-Decenoyl-CoA  (cytosol)
   Genes: GEMMAAP_RS16810 and GEMMAAP_RS04900 and GEMMAAP_RS16835 and GEMMAAP_RS06045 and GEMMAAP_RS17275 and GEMMAAP_RS15090

6. (S)-3-Hydroxydodecanoyl-CoA hydro-lyase, EC 4.2.1.17, 4.2.1.74
   (S)-3-Hydroxydodecanoyl-CoA <-> H2O + (2E)-Dodecenoyl-CoA  (cytosol)
   Genes: GEMMAAP_RS16810 and GEMMAAP_RS04900 and GEMMAAP_RS16835 and GEMMAAP_RS06045 and GEMMAAP_RS17275 and GEMMAAP_RS15090

7. (S)-3-Hydroxytetradecanoyl-CoA:NAD+ oxidoreductase, EC 1.1.1.211, 1.1.1.35
   NAD + (S)-3-Hydroxytetradecanoyl-CoA <-> NADH + H+ + 3-Oxotetradecanoyl-CoA  (cytosol)
   Genes: GEMMAAP_RS15090 and GEMMAAP_RS16810 and GEMMAAP_RS06050 and GEMMAAP_RS14535

8. Lauroyl-CoA:acetyl-CoA C-acyltransferase, EC 2.3.1.16
   Acetyl-CoA + Lauroyl-CoA <-> CoA + 3-Oxotetradecanoyl-CoA  (cytosol)
   Genes: GEMMAAP_RS14540 and GEMMAAP_RS15095 and GEMMAAP_RS07395 and GEMMAAP_RS06060

9. (S)-3-Hydroxyhexadecanoyl-CoA hydro-lyase, EC 4.2.1.17, 4.2.1.74
   (S)-3-Hydroxyhexadecanoyl-CoA <-> H2O + (2E)-Hexadecenoyl-CoA  (cytosol)
   Genes: GEMMAAP_RS16810 and GEMMAAP_RS04900 and GEMMAAP_RS16835 and GEMMAAP_RS06045 and GEMMAAP_RS17275 and GEMMAAP_RS15090

10. (S)-Hydroxydecanoyl-CoA:NAD+ oxidoreductase, EC 1.1.1.211, 1.1.1.35
   NAD + (S)-Hydroxydecanoyl-CoA <-> NADH + H+ + 3-Oxodecanoyl-CoA  (cytosol)
   Genes: GEMMAAP_RS15090 and GEMMAAP_RS16810 and GEMMAAP_RS06050 and GEMMAAP_RS14535

11. Octanoyl-CoA:acetyl-CoA C-acyltransferase, EC 2.3.1.16
   Acetyl-CoA + Octanoyl-CoA <-> CoA + 3-Oxodecanoyl-CoA  (cytosol)
   Genes: GEMMAAP_RS14540 and GEMMAAP_RS15095 and GEMMAAP_RS07395 and GEMMAAP_RS06060

12. (S)-Hydroxyoctanoyl-CoA hydro-lyase, EC 4.2.1.17, 4.2.1.74
   (S)-Hydroxyoctanoyl-CoA <-> H2O + (2E)-Octenoyl-CoA  (cytosol)
   Genes: GEMMAAP_RS16810 and GEMMAAP_RS04900 and GEMMAAP_RS16835 and GEMMAAP_RS06045 and GEMMAAP_RS17275 and GEMMAAP_RS15090

13. Decanoyl-CoA:acetyl-CoA C-acyltransferase, EC 2.3.1.16
   Acetyl-CoA + Decanoyl-CoA <-> CoA + 3-Oxododecanoyl-CoA  (cytosol)
   Genes: GEMMAAP_RS14540 and GEMMAAP_RS15095 and GEMMAAP_RS07395 and GEMMAAP_RS06060

14. (S)-3-Hydroxydodecanoyl-CoA:NAD+ oxidoreductase, EC 1.1.1.211, 1.1.1.35
   NAD + (S)-3-Hydroxydodecanoyl-CoA <-> NADH + H+ + 3-Oxododecanoyl-CoA  (cytosol)
   Genes: GEMMAAP_RS16810 and GEMMAAP_RS06050 and GEMMAAP_RS14535 and GEMMAAP_RS15090

15. (S)-Hydroxyhexanoyl-CoA:NAD+ oxidoreductase, EC 1.1.1.211, 1.1.1.35
   NAD + (S)-Hydroxyhexanoyl-CoA <-> NADH + H+ + 3-Oxohexanoyl-CoA  (cytosol)
   Genes: GEMMAAP_RS15090 and GEMMAAP_RS16810 and GEMMAAP_RS06050 and GEMMAAP_RS14535

16. butanoyl-CoA:acetyl-CoA C-butanoyltransferase, EC 2.3.1.16, 2.3.1.9
   Acetyl-CoA + Butyryl-CoA <-> CoA + 3-Oxohexanoyl-CoA  (cytosol)
   Genes: (GEMMAAP_RS14540 and GEMMAAP_RS15095 and GEMMAAP_RS07395 and GEMMAAP_RS06060) or (GEMMAAP_RS14540 and GEMMAAP_RS15095 and GEMMAAP_RS07395 and GEMMAAP_RS06060)

17. (S)-3-Hydroxytetradecanoyl-CoA hydro-lyase, EC 4.2.1.17, 4.2.1.74
   (S)-3-Hydroxytetradecanoyl-CoA <-> H2O + (2E)-Tetradecenoyl-CoA  (cytosol)
   Genes: GEMMAAP_RS16810 and GEMMAAP_RS04900 and GEMMAAP_RS16835 and GEMMAAP_RS06045 and GEMMAAP_RS17275 and GEMMAAP_RS15090

Genes: GEMMAAP_RS15090, GEMMAAP_RS16810, GEMMAAP_RS06050, GEMMAAP_RS14535, GEMMAAP_RS14540, GEMMAAP_RS15095, GEMMAAP_RS07395, GEMMAAP_RS06060, GEMMAAP_RS04900, GEMMAAP_RS16835, GEMMAAP_RS06045, GEMMAAP_RS17275

Subsystem: Fatty acid elongation